Alcanivorax-pacificus (paromita98/RECONSTRUCTION-OF-GENOME-SCALE-METABOLIC-MODEL): lipid IVA biosynthesis (2,3-diamino-2,3-dideoxy-D-glucopyranose-containing)
Organism: Isoalcanivorax pacificus
5 reactions and 5 genes.

1. UDP-3-O-[(3R)-3-hydroxymyristoyl]-N-acetylglucosamine amidohydrolase (rxn03146_c0), EC 3.5.1.108
   H2O + UDP-3-O-(beta-hydroxymyristoyl)-N-acetylglucosamine ⇌ Acetate + UDP-3-O-(beta-hydroxymyristoyl)-D-glucosamine  (cytosol)
   Genes: NZ_CP004387_1_1030826_1031731

2. (3R)-3-hydroxymyristoyl-[acyl-carrier protein]:UDP-3-O-[(3R)-3-hydroxymyristoyl]-alpha-D-glucosamine N-acetyltransferase (rxn06723_c0), EC 2.3.1.191
   UDP-3-O-(beta-hydroxymyristoyl)-D-glucosamine + HMA → H+ + UDP-2,3-bis(3-hydroxytetradecanoyl)glucosamine + ACP  (cytosol)
   Genes: NZ_CP004387_1_2737496_2736492

3. UDP-2,3-bis[(3R)-3-hydroxymyristoyl]-alpha-D-glucosamine 2,3-bis[(3R)-3-hydroxymyristoyl]-beta-D-glucosaminyl 1-phosphate phosphohydrolase (rxn03130_c0), EC 3.6.1.54
   H2O + UDP-2,3-bis(3-hydroxytetradecanoyl)glucosamine → 2 H+ + UMP + Lipid X  (cytosol)
   Genes: NZ_CP004387_1_2202507_2203241

4. UDP-2,3-bis(3-hydroxytetradecanoyl)glucosamine:2,3-bis-(3-hydroxytetradecanoyl)-alpha-D-glucosaminyl-1-phosphate 2,3-bis(3-hydroxytetradecanoyl)-glucosaminyltransferase (rxn03159_c0), EC 2.4.1.182
   UDP-2,3-bis(3-hydroxytetradecanoyl)glucosamine + Lipid X ⇌ UDP + Lipid A disaccharide  (cytosol)
   Genes: NZ_CP004387_1_2734985_2733843

5. ATP:2,3,2',3'-tetrakis(3-hydroxytetradecanoyl)-D-glucosaminyl-beta-D-1,6-glucosaminyl-alpha-phosphate 4-O'-phosphotransferase (rxn03181_c0), EC 2.7.1.130
   ATP + Lipid A disaccharide → H+ + ADP + Lipid IV(A)  (cytosol)
   Genes: NZ_CP004387_1_2216830_2216066

Genes: NZ_CP004387_1_2202507_2203241, NZ_CP004387_1_1030826_1031731, NZ_CP004387_1_2734985_2733843, NZ_CP004387_1_2216830_2216066, NZ_CP004387_1_2737496_2736492